One subsystem of OVCAR_4_Zielinski_2017_core (PhysiCelldFBA/dfba_sbml_models), a genome-scale metabolic model of Homo sapiens: 38 reactions and 52 genes.
The model file names no subsystems; reactions are grouped by the subsystem or pathway that their identifiers have in BiGG, VMH, KEGG or MetaCyc, so a group may be only a fragment of its pathway.

1. L-alanine reversible transport via proton symport
   L-Alanine [extracellular space] + H+ [extracellular space] <=> L-Alanine [cytosol] + H+ [cytosol]
   Genes: SLC36A1

2. L-arginine transport in via sodium symport
   L-Arginine [extracellular space] + Sodium [extracellular space] <=> L-Arginine [cytosol] + Sodium [cytosol]
   Genes: SLC6A14

3. L-asparagine transport in via sodium symport
   L-Asparagine [extracellular space] + Sodium [extracellular space] <=> L-Asparagine [cytosol] + Sodium [cytosol]
   Genes: SLC6A14 or SLC38A4 or SLC38A2 or SLC38A1

4. choline, sodium cotransport
   Choline [extracellular space] + Sodium [extracellular space] <=> Choline [cytosol] + Sodium [cytosol]
   Genes: SLC5A7

5. citrate transport via sodium symport
   Citrate [extracellular space] + 2 Sodium [extracellular space] <=> Citrate [cytosol] + 2 Sodium [cytosol]
   Genes: SLC13A2

6. CO2 transporter via diffusion
   CO2 [extracellular space] <=> CO2 [cytosol]

7. L-glutamine reversible transport via sodium symport
   L-Glutamine [extracellular space] + Sodium [extracellular space] => L-Glutamine [cytosol] + Sodium [cytosol]
   Genes: SLC6A14 or SLC38A4 or SLC38A2 or SLC38A1

8. glycine reversible transport via proton symport
   Glycine [extracellular space] + H+ [extracellular space] <=> Glycine [cytosol] + H+ [cytosol]
   Genes: SLC36A1

9. glycine transport via sodium symport
   Glycine [extracellular space] + Sodium [extracellular space] => Glycine [cytosol] + Sodium [cytosol]
   Genes: SLC6A14 or SLC38A4 or SLC38A2 or SLC38A1

10. H2O transport via diffusion
   H2O [extracellular space] <=> H2O [cytosol]
   Genes: SLC5A1

11. L-isoleucine transport in via sodium symport
   L-Isoleucine [extracellular space] + Sodium [extracellular space] => L-Isoleucine [cytosol] + Sodium [cytosol]
   Genes: SLC6A14

12. L-lactate reversible transport via proton symport
   H+ [extracellular space] + L-Lactate [extracellular space] <=> H+ [cytosol] + L-Lactate [cytosol]
   Genes: SLC16A1 or SLC16A7 or SLC16A8 or SLC16A3

13. L-leucine transport in via sodium symport
   L-Leucine [extracellular space] + Sodium [extracellular space] => L-Leucine [cytosol] + Sodium [cytosol]
   Genes: SLC6A14 or SLC3A2 or SLC38A4 or SLC38A1 or SLC7A1 or SLC7A2 or SLC7A3

14. L-lysine transport in via sodium symport
   L-Lysine [extracellular space] + Sodium [extracellular space] => L-Lysine [cytosol] + Sodium [cytosol]
   Genes: SLC6A14 or SLC22A5

15. sodium transport (uniport)
   Sodium [extracellular space] => Sodium [cytosol]
   Genes: SLC5A3 or SLC5A5 or SLC5A1

16. sodium proton antiporter (H:NA is 1:1)
   Sodium [cytosol] + H+ [extracellular space] <=> H+ [cytosol] + Sodium [extracellular space]
   Genes: SLC9A2 or SLC9A3 or SLC9A4 or SLC9A5 or SLC9A1

17. Na+-K+-Cl- cotransport (NH4+)
   2 Chloride [extracellular space] + Sodium [extracellular space] + Ammonium [extracellular space] <=> 2 Chloride [cytosol] + Sodium [cytosol] + Ammonium [cytosol]
   Genes: SLC12A1 or SLC12A2

18. K+-Cl- cotransport
   Chloride [extracellular space] + potassium [extracellular space] <=> Chloride [cytosol] + potassium [cytosol]
   Genes: SLC12A5 or SLC12A4 or SLC12A6 or SLC12A7

19. Na+-K+-Cl- cotransport
   2 Chloride [extracellular space] + potassium [extracellular space] + Sodium [extracellular space] <=> 2 Chloride [cytosol] + potassium [cytosol] + Sodium [cytosol]
   Genes: SLC12A1 or SLC12A2

20. L-aspartate transport via Na, H symport and K antiport
   potassium [cytosol] + L-Aspartate [extracellular space] + H+ [extracellular space] + 3 Sodium [extracellular space] => L-Aspartate [cytosol] + H+ [cytosol] + 3 Sodium [cytosol] + potassium [extracellular space]
   Genes: SLC1A1 or SLC1A2 or SLC1A3 or SLC1A6 or SLC1A7

21. Diffusion of aspartate into blood
   L-Aspartate [cytosol] => L-Aspartate [extracellular space]

22. Na+/K+ exchanging ATPase, EC 3.6.3.9
   ATP [cytosol] + H2O [cytosol] + Sodium [cytosol] + potassium [extracellular space] => ADP [cytosol] + H+ [cytosol] + potassium [cytosol] + Phosphate [cytosol] + Sodium [extracellular space]
   Genes: (ATP1B1 and ATP1A3) or (ATP1A2 and ATP1B4) or (ATP1B3 and ATP1A1) or (ATP1B1 and ATP1A4) or (ATP1B2 and ATP1A3) or (ATP1B2 and ATP1A1) or (ATP1B2 and ATP1A2) or (ATP1B1 and ATP1A1) or (ATP1B4 and ATP1A1) or (ATP1A4 and ATP1B4) or (ATP1B1 and ATP1A2)

23. Glutamate transport via Na, H symport and K antiport
   potassium [cytosol] + L-Glutamate [extracellular space] + H+ [extracellular space] + 3 Sodium [extracellular space] => L-Glutamate [cytosol] + H+ [cytosol] + 3 Sodium [cytosol] + potassium [extracellular space]
   Genes: SLC1A1 or SLC1A2 or SLC1A3 or SLC1A6 or SLC1A7

24. L-glutamate secretion via secretory vesicle (ATP driven), EC 3.6.3.21
   ATP [cytosol] + L-Glutamate [cytosol] + H2O [cytosol] => ADP [cytosol] + H+ [cytosol] + Phosphate [cytosol] + L-Glutamate [extracellular space]
   Genes: SLC17A6 or SLC17A7 or SLC17A8

25. o2 transport (diffusion)
   O2 [extracellular space] <=> O2 [cytosol]

26. L-phenylalanine transport in via sodium symport
   Sodium [extracellular space] + L-Phenylalanine [extracellular space] => Sodium [cytosol] + L-Phenylalanine [cytosol]
   Genes: SLC6A14 or SLC38A4 or SLC38A2 or SLC38A1 or SLC7A1 or SLC7A2 or SLC7A3

27. phosphate mitochondrial transport via proton symport
   2 H+ [cytosol] + Phosphate [cytosol] <=> 2 H+ [mitochondrion] + Phosphate [mitochondrion]

28. phosphate transport in/out via Na+ symporter
   1.5 Sodium [extracellular space] + Phosphate [extracellular space] <=> 1.5 Sodium [cytosol] + Phosphate [cytosol]
   Genes: SLC20A1 or SLC20A2

29. L-proline reversible transport via proton symport
   H+ [extracellular space] + L-Proline [extracellular space] <=> H+ [cytosol] + L-Proline [cytosol]
   Genes: SLC36A1

30. Na+/Proline-L symporter
   Sodium [extracellular space] + L-Proline [extracellular space] => Sodium [cytosol] + L-Proline [cytosol]
   Genes: SLC38A4 or SLC38A2 or SLC38A1

31. L-serine via sodium symport
   Sodium [extracellular space] + L-Serine [extracellular space] <=> Sodium [cytosol] + L-Serine [cytosol]
   Genes: SLC6A14 or SLC38A4 or SLC38A2 or SLC38A1

32. L-threonine  via sodium symport
   Sodium [extracellular space] + L-Threonine [extracellular space] => Sodium [cytosol] + L-Threonine [cytosol]
   Genes: SLC6A14 or SLC38A2 or SLC38A1

33. L-tryptophan transport in via sodium symport
   Sodium [extracellular space] + L-Tryptophan [extracellular space] => Sodium [cytosol] + L-Tryptophan [cytosol]
   Genes: SLC6A14

34. L-tyrosine transport in via sodium symport
   Sodium [extracellular space] + L-Tyrosine [extracellular space] => Sodium [cytosol] + L-Tyrosine [cytosol]
   Genes: SLC6A14

35. Urea transport via facilitate diffusion
   Urea [extracellular space] <=> Urea [cytosol]
   Genes: SLC14A1 or SLC14A2 or SLC5A5 or SLC5A1

36. L-valine transport in via sodium symport
   Sodium [extracellular space] + L-Valine [extracellular space] => Sodium [cytosol] + L-Valine [cytosol]
   Genes: SLC6A14

37. chloride transport via bicarbonate countertransport (2:1)
   Bicarbonate [cytosol] + 2 Chloride [extracellular space] => 2 Chloride [cytosol] + Bicarbonate [extracellular space]
   Genes: SLC26A6 or SLC26A6 or SLC26A6

38. bicarbonate transport (Na/HCO3 cotransport)
   Bicarbonate [extracellular space] + Sodium [extracellular space] <=> Bicarbonate [cytosol] + Sodium [cytosol]
   Genes: SLC4A7

Subsystem: Transport, extracellular